One subsystem of AGORA 1.03 Bacillus altitudinis 41KF2b, a genome-scale metabolic model of Bacillus altitudinis 41KF2b: 13 reactions and 21 genes.

1. Acetyl-CoA:acetoacetyl-CoA transferase, reversible
   Acetoacetyl-CoA + acetate <=> acetoacetate + Acetyl-CoA  (cytosol)
   Genes: g.239788.CDS.3089 and g.239788.CDS.2981

2. acetoin dehydrogenase complex
   (R)-Acetoin + CoA + NAD+ <=> acetaldehyde + Acetyl-CoA + H+ + NADH  (cytosol)
   Genes: (g.239788.CDS.702 or g.239788.CDS.3306) and (g.239788.CDS.281 or g.239788.CDS.3385) and (g.239788.CDS.3382 or g.239788.CDS.900) and (g.239788.CDS.3071 or g.239788.CDS.103)

3. Acetyl-CoA:butyrate-CoA transferase, reversible
   acetate + Butanoyl-CoA <=> Acetyl-CoA + butyrate  (cytosol)
   Genes: g.239788.CDS.3089 and g.239788.CDS.2981

4. Butyrate kinase, reversible, EC 2.7.2.7
   ATP + butyrate <=> ADP + Butanoyl phosphate  (cytosol)
   Genes: g.239788.CDS.2004

5. Phosphate butyryltransferase (EC 2.3.1.19)
   Butanoyl-CoA + phosphate <=> Butanoyl phosphate + CoA  (cytosol)
   Genes: g.239788.CDS.1945

6. acetolactate decarboxylase, EC 4.1.1.5
   (S)-2-Acetolactate + H+ => (R)-Acetoin + CO2  (cytosol)
   Genes: g.239788.CDS.1698

7. R R butanediol dehydrogenase, EC 1.1.1.4
   R R 2 3 Butanediol + NAD+ <=> (R)-Acetoin + H+ + NADH  (cytosol)
   Genes: g.239788.CDS.1970

8. glutaryl-CoA dehydrogenase
   FAD + glutaryl-CoA(5-) + H+ => crotonoyl-CoA(4-) + CO2 + FADH2  (cytosol)

9. acyl-CoA dehydrogenase (butanoyl-CoA), EC 1.3.1.44, 1.3.1.9, 1.3.99.2
   crotonoyl-CoA(4-) + H+ + NADH <=> Butanoyl-CoA + NAD+  (cytosol)
   Genes: g.239788.CDS.1134 or g.239788.CDS.1691 or g.239788.CDS.1678 or g.239788.CDS.2438

10. acyl-CoA dehydrogenase (butanoyl-CoA)
   Butanoyl-CoA + FAD => crotonoyl-CoA(4-) + FADH2  (cytosol)
   Genes: g.239788.CDS.3473

11. Hydroxymethylglutaryl-CoA lyase, EC 4.1.3.4
   Hydroxymethylglutaryl-CoA => acetoacetate + Acetyl-CoA  (cytosol)
   Genes: g.239788.CDS.3728

12. acetoacetyl-CoA reductase reversible
   Acetoacetyl-CoA + H+ + NADPH => (S)-3-hydroxybutanoyl-CoA(4-) + NADP+  (cytosol)
   Genes: g.239788.CDS.1349 or g.239788.CDS.1349

13. (S,S)-Butane-2,3-diol:NAD+ oxidoreductase
   (S,S)-2,3-Butanediol + NAD+ <=> (S)-Acetoin + H+ + NADH  (cytosol)
   Genes: g.239788.CDS.1970

Genes: g.239788.CDS.3089, g.239788.CDS.2981, g.239788.CDS.1698, g.239788.CDS.1134, g.239788.CDS.1691, g.239788.CDS.1678, g.239788.CDS.2438, g.239788.CDS.3473, g.239788.CDS.702, g.239788.CDS.3306, g.239788.CDS.281, g.239788.CDS.3385, g.239788.CDS.3382, g.239788.CDS.900, g.239788.CDS.3071, g.239788.CDS.103, g.239788.CDS.1970, g.239788.CDS.2004, g.239788.CDS.3728, g.239788.CDS.1945, g.239788.CDS.1349

Subsystem: Butanoate metabolism